# Cardiolipin Biosynthesis CL(10:0/i-18:0/i-20:0/25:0) (PW183866)

Organism: Homo sapiens
Category: Metabolic

## Summary
Cardiolipin (CL) is an important component of the inner mitochondrial membrane where it constitutes about 20% of the total lipid composition. It is essential for the optimal function of numerous enzymes that are involved in mitochondrial energy metabolism (Wikipedia). Cardiolipin biosynthesis occurs mainly in the mitochondria, but there also exists an alternative synthesis route for CDP-diacylglycerol that takes place in the endoplasmic reticulum. This second route may supplement this pathway. All membrane-localized enzymes are coloured dark green in the image. First, dihydroxyacetone phosphate (or glycerone phosphate) from glycolysis is used by the cytosolic enzyme glycerol-3-phosphate dehydrogenase [NAD(+)] to synthesize sn-glycerol 3-phosphate. Second, the mitochondrial outer membrane enzyme glycerol-3-phosphate acyltransferase esterifies an acyl-group to the sn-1 position of sn-glycerol 3-phosphate to form 1-acyl-sn-glycerol 3-phosphate (lysophosphatidic acid or LPA). Third, the enzyme 1-acyl-sn-glycerol-3-phosphate acyltransferase converts LPA into phosphatidic acid (PA or 1,2-diacyl-sn-glycerol 3-phosphate) by esterifying an acyl-group to the sn-2 position of the glycerol backbone. PA is then transferred to the inner mitochondrial membrane to continue cardiolipin synthesis. Fourth, magnesium-dependent phosphatidate cytidylyltransferase catalyzes the conversion of PA into CDP-diacylglycerol. Fifth, CDP-diacylglycerol--glycerol-3-phosphate 3-phosphatidyltransferase synthesizes phosphatidylglycerophosphate (PGP). Sixth, phosphatidylglycerophosphatase and protein-tyrosine phosphatase dephosphorylates PGP to form phosphatidylglycerol (PG). Last, cardiolipin synthase catalyzes the synthesis of cardiolipin by transferring a phosphatidyl group from a second CDP-diacylglycerol to PG. It requires a divalent metal cation cofactor.

## References
PMID 16678169, PMID 21173190, PMID 22409430, PMID 18238778, PMID 16460752